Glutathione metabolism in Helicobacter pylori oki898
Subsystem of 1382927.3 (emmamglass/Bacterial_Pathogens_GENRE_Database), a genome-scale metabolic model of Helicobacter pylori oki898. It holds 9 reactions and 5 genes.
The model file names no subsystems; reactions are grouped by the subsystem or pathway that their identifiers have in BiGG, VMH, KEGG or MetaCyc, so a group may be only a fragment of its pathway.
Identifiers like hpyc:HPOKI112_02860 are KEGG genes, often of other species, which seem to stand in for this genome's matching genes.

1. S-adenosylmethioninamine:cadaverine 3-aminopropyltransferase, EC 2.5.1.16
   Cadaverine + S-Adenosylmethioninamine <=> Aminopropylcadaverine + H+ + 5-Methylthioadenosine  (cytosol)
   Genes: hpyc:HPOKI112_02860

2. (5-Glutamyl)-peptide:amino-acid 5-glutamyltransferase, EC 2.3.2.2
   R-S-Glutathione + H2O <=> R-S-Cysteinylglycine + L-Glutamate  (cytosol)
   Genes: hpyj:HPOKI898_05900

3. Glutathione Gamma-Glutamylaminopeptidase, EC 2.3.2.2, 3.4.19.13
   H2O + GSH <=> L-Glutamate + Cys-Gly  (cytosol)
   Genes: hpyj:HPOKI898_05900

4. L-cysteinylglycine dipeptidase, EC 3.4.11.1, 3.4.11.2, 3.4.11.23
   Cys-Gly + H2O <=> Glycine + L-Cysteine  (cytosol)
   Genes: hpyc:HPOKI112_04195

5. Cytosol Aminopeptidase, EC 3.4.11.1, 3.4.11.2, 3.4.11.23
   R-S-Cysteinylglycine + H2O <=> R-S-Alanine + Glycine  (cytosol)
   Genes: hpyc:HPOKI112_04195

6. Glutathione:L-Amino-Acid 5-Glutamyltransferase, EC 2.3.2.2
   L-Amino acid + GSH <=> (5-L-Glutamyl)-L-amino acid + Cys-Gly  (cytosol)
   Genes: hpyj:HPOKI898_05900

7. Isocitrate Dehydrogenase (Nadp+), EC 1.1.1.42
   NADP + Isocitrate => NADPH + CO2 + 2-Oxoglutarate  (cytosol)
   Genes: hpyf:HPOKI422_00170

8. gamma-L-Glutamyl-L-cysteinyl-glycine:spermidine ligase (ADP-forming), EC 6.3.1.8, 6.3.1.9
   ATP + GSH + Spermidine => Glutathionylspermidine + ADP + Phosphate + H+  (cytosol)
   Genes: zal:AZF00_15680

9. gamma-L-Glutamyl-L-cysteinyl-glycine:spermidine amidase, EC 3.5.1.-, 3.5.1.78
   H2O + Glutathionylspermidine <=> GSH + Spermidine  (cytosol)
   Genes: zal:AZF00_15680